One subsystem of ZS_bin_17_pep (JianfengLiu1/Biohydrogen_GEMs_iMeta), a genome-scale metabolic model of an organism or community that the file does not name: 10 reactions and 7 genes.
The model file names no subsystems; reactions are grouped by the subsystem or pathway that their identifiers have in BiGG, VMH, KEGG or MetaCyc, so a group may be only a fragment of its pathway.

reaction | equation | compartment | EC | gene rule | PMID
AAAN | Acetaldehyde + Acetyl-CoA + H+ + NADH <=> S-acetoin + CoA + NAD+ | cytosol | - | - | -
ACTD_1 | Diacetyl + NADH + H+ => R Acetoin + NAD+ | cytosol | - | ZS_bin_17_GM000393 | -
Alcohol dehydrogenase (butanol) NADP depnedent | Butanol + NADP+ => Butanal + H+ + NADPH | cytosol | 1.1.1.-, 1.1.1.1, 1.1.1.188, 1.1.1.2, 1.1.1.21 | ZS_bin_17_GM000664 | -
3-HYDROXYBUTYRATE-DEHYDROGENASE-RXN | (R)-3-Hydroxybutanoate + NAD+ <=> Acetoacetate + H+ + NADH | cytosol | 1.1.1.30 | ZS_bin_17_GM000920 | -
Butyrate kinase | ATP + Butyrate (n-C4:0) <=> ADP + Butanoyl phosphate | cytosol | 2.7.2.7 | ZS_bin_17_GM001296 | -
Phosphate butyryltransferase | Butanoyl-CoA + Phosphate <=> Butanoyl phosphate + CoA | cytosol | 2.3.1.19 | ZS_bin_17_GM001297 | -
3-Hydroxybutanoyl-CoA:NADP+ oxidoreductase | Acetoacetyl-CoA + H+ + NADPH <=> (S)-3-Hydroxybutanoyl-CoA + NADP+ | cytosol | 1.1.1.157, 1.1.1.35 | ZS_bin_17_GM000219 | -
HCO3 equilibration reaction | CO2 + H2O <=> H+ + Bicarbonate | cytosol | 4.2.1.1 | none (spontaneous) | -
SAOR | Diacetyl + NADH + H+ => S-acetoin + NAD+ | cytosol | - | ZS_bin_17_GM000393 | -
T2ECR | Crotonoyl-CoA + H+ + NADPH => Butanoyl-CoA + NADP+ | cytosol | - | ZS_bin_17_GM001458 | -

Genes: ZS_bin_17_GM000393, ZS_bin_17_GM000664, ZS_bin_17_GM000920, ZS_bin_17_GM001296, ZS_bin_17_GM000219, ZS_bin_17_GM001297, ZS_bin_17_GM001458

Subsystem: Butanoate metabolism